One subsystem of tarmodel (hongzhonglu/AlphaGEM), a genome-scale metabolic model of an organism or community that the file does not name: 3 reactions and 7 genes.

1. hydrogen sulfide transport
   hydrogen sulfide [cytosol] => hydrogen sulfide [extracellular space]
   Genes: A0A1D8PQZ8 or A0A1D8PRJ3 or Q5A7L9 or A0A1D8PQG0 or Q59RG0 or A0A1D8PU21 or A0A1D8PQZ7
   Note: Sulfur volatiles curation (PR #296)

2. alkanesulfonate transport
   alkanesulfonate [extracellular space] => alkanesulfonate [cytosol]
   Genes: A0A1D8PQZ8 or A0A1D8PRJ3 or Q5A7L9 or A0A1D8PQG0 or Q59RG0 or A0A1D8PU21 or A0A1D8PQZ7
   Note: Sulfur volatiles curation (PR #296)

3. taurocholate transport
   taurocholate [extracellular space] => taurocholate [cytosol]
   Genes: A0A1D8PQZ8 or A0A1D8PRJ3 or Q5A7L9 or A0A1D8PQG0 or Q59RG0 or A0A1D8PU21 or A0A1D8PQZ7
   Note: Sulfur volatiles curation (PR #296)

Subsystem: Transport[c, e]